# Penicillin and cephalosporin biosynthesis - Rhodococcus erythropolis BG43
KEGG pathway reb00311
Organism: Rhodococcus erythropolis BG43 (Prokaryotes > Bacteria > Actinomycetota > Rhodococcus)
Derived from the reference map by orthology, which does not show that the pathway is active here.
Only part of this genome's gene assignments is listed here.
Class: Metabolism > Biosynthesis of other secondary metabolites

Reactions
Penicillin => Penicilloic acid. Penicillin + H2O <=> Penicilloic acid (R06363, EC 3.5.2.6). Catalysed by beta-lactamase class A: XU06_04730.
